1120942.4 (emmamglass/ProbioticsAndWomensHealth): Tyrosine metabolism
Organism: Schaalia georgiae DSM 6843
4 reactions and 3 genes.
The model file names no subsystems; reactions are grouped by the subsystem or pathway that their identifiers have in BiGG, VMH, KEGG or MetaCyc, so a group may be only a fragment of its pathway.
Identifiers like aac:Aaci_0337 are KEGG genes, often of other species, which seem to stand in for this genome's matching genes.

1. 5-Oxopent-3-ene-1,2,5-tricarboxylate carboxy-lyase, EC 4.1.1.68
   5-Carboxy-2-oxohept-3-enedioate + H+ → 2-Hydroxyhepta-2,4-dienedioate + CO2  (cytosol)
   Genes: aac:Aaci_0337

2. rxn02885, EC 5.3.2.M1, 5.3.3.-
   2-Oxohept-3-enedioate ⇌ 2-Hydroxyhepta-2,4-dienedioate  (cytosol)
   Genes: aac:Aaci_0337

3. 3,4-Dihydroxy-L-Phenylalanine:Oxygen 4,5-Oxidoreductase (Recyclizing), EC 1.13.11.-, 1.13.11.29
   L-Dopa + O2 → 4-(L-Alanin-3-yl)-2-hydroxy-cis,cis-muconate 6-semialdehyde + H+  (cytosol)
   Genes: mtv:RVBD_0781

4. 3,4-Dihydroxyphenylglycolaldehyde Reductase, EC 1.1.1.1
   3,4-Dihydroxymandelaldehyde + NADH + H+ ⇌ 3,4-Dihydroxyphenylethyleneglycol + NAD  (cytosol)
   Genes: afs:AFR_08615